filtered-Reactions.tbl (DriesClose/Validation-PaRMMoSaHN): L-lysine biosynthesis IV
Organism: an organism or community that the file does not name
7 reactions and 5 genes.

reaction | equation | compartment | EC | gene rule | PMID
acetyl-CoA:2-oxoglutarate C-acetyltransferase (thioester-hydrolysing, carboxymethyl forming) | H+ + CoA + Homocitrate ⇌ H2O + 2-Oxoglutarate + Acetyl-CoA | cytosol | 2.3.3.14, 4.1.3.21 | - | -
L-2-Aminoadipate:2-oxoglutarate aminotransferase | 2-Oxoglutarate + L-2-Aminoadipate ⇌ L-Glutamate + 2-Oxoadipate | cytosol | 2.6.1.39 | KDHFCO_00365 or KDHFCO_10455 | -
Isocitrate:NAD+ oxidoreductase (decarboxylating) | NAD + Isocitrate → CO2 + NADH + 2-Oxoglutarate | cytosol | 1.1.1.87, 1.1.1.286 | KDHFCO_03385 or KDHFCO_06725 | -
(1R,2S)-1-hydroxybutane-1,2,4-tricarboxylate:NAD+ oxidoreductase (decarboxylating) | NAD + Homoisocitrate → CO2 + NADH + 2-Oxoadipate | cytosol | 1.1.1.87, 1.1.1.286 | KDHFCO_03385 or KDHFCO_06725 | -
Homoisocitrate hydro-lyase | Homoisocitrate ⇌ H2O + cis-Homoaconitate | cytosol | 4.2.1.36 | KDHFCO_06715 | -
Isocitrate:NAD+ oxidoreductase (decarboxylating) | NAD + D-threo-Isocitric acid → CO2 + NADH + 2-Oxoglutarate | cytosol | 1.1.1.87, 1.1.1.286 | KDHFCO_03385 or KDHFCO_06725 | -
Isocitrate:NAD+ oxidoreductase (decarboxylating) | NAD + D-erythro-Isocitric acid → CO2 + NADH + 2-Oxoglutarate | cytosol | 1.1.1.87, 1.1.1.286 | KDHFCO_03385 or KDHFCO_06725 | -